bin36.mdl (vicru93/Community-scale-metabolic-modelling-in-AD): Alternate Carbon Metabolism
Organism: an organism or community that the file does not name
9 reactions and 19 genes.
The model file names no subsystems; reactions are grouped by the subsystem or pathway that their identifiers have in BiGG, VMH, KEGG or MetaCyc, so a group may be only a fragment of its pathway.

1. Lactose galactohydrolase, EC 3.2.1.108, 3.2.1.23
   H2O + LACT <-> D-Glucose + Galactose  (cytosol)
   Genes: bin36.fa_assembly.RAST.CDS.2449_mRNA and bin36.fa_assembly.RAST.CDS.2449 and bin36.fa_assembly.RAST.CDS.565 and bin36.fa_assembly.RAST.CDS.2142_mRNA and bin36.fa_assembly.RAST.CDS.565_mRNA and bin36.fa_assembly.RAST.CDS.2142

2. D-glucose aldose-ketose-isomerase, EC 5.3.1.5
   D-Glucose <-> D-Fructose  (cytosol)
   Genes: bin36.fa_assembly.RAST.CDS.153

3. D-mannose-6-phosphate aldose-ketose-isomerase, EC 5.3.1.8
   D-mannose-6-phosphate <-> D-fructose-6-phosphate  (cytosol)
   Genes: bin36.fa_assembly.RAST.CDS.1735_mRNA and bin36.fa_assembly.RAST.CDS.1735

4. Glycolate oxidase
   Glycolate + Ubiquinone-8 -> Glyoxalate + Ubiquinol-8  (cytosol)
   Genes: bin36.fa_assembly.RAST.CDS.2014 and bin36.fa_assembly.RAST.CDS.111

5. Glycerone phosphate phosphohydrolase (alkaline optimum), EC 3.1.3.1, 3.1.3.2
   H2O + Glycerone-phosphate -> Phosphate + Glycerone  (cytosol)
   Genes: bin36.fa_assembly.RAST.CDS.2263_mRNA and bin36.fa_assembly.RAST.CDS.1582 and bin36.fa_assembly.RAST.CDS.331 and bin36.fa_assembly.RAST.CDS.2263 and bin36.fa_assembly.RAST.CDS.1582_mRNA and bin36.fa_assembly.RAST.CDS.331_mRNA

6. Glycolate oxidase
   Glycolate + Menaquinone 8 -> Glyoxalate + Menaquinol 8  (cytosol)
   Genes: bin36.fa_assembly.RAST.CDS.2014 and bin36.fa_assembly.RAST.CDS.111

7. Maltodextrin phosphorylase (maltohexaose)
   Phosphate + Maltohexaose <-> Glucose-1-phosphate + Maltopentaose  (cytosol)
   Genes: bin36.fa_assembly.RAST.CDS.764_mRNA and bin36.fa_assembly.RAST.CDS.764

8. Maltodextrin phosphorylase (maltopentaose)
   Phosphate + Maltopentaose <-> Glucose-1-phosphate + Maltotetraose  (cytosol)
   Genes: bin36.fa_assembly.RAST.CDS.764_mRNA and bin36.fa_assembly.RAST.CDS.764

9. Glycolate oxidase
   Glycolate + 2-Demethylmenaquinone 8 -> Glyoxalate + 2-Demethylmenaquinol 8  (cytosol)
   Genes: bin36.fa_assembly.RAST.CDS.2014 and bin36.fa_assembly.RAST.CDS.111

Genes: bin36.fa_assembly.RAST.CDS.2449_mRNA, bin36.fa_assembly.RAST.CDS.2449, bin36.fa_assembly.RAST.CDS.565, bin36.fa_assembly.RAST.CDS.2142_mRNA, bin36.fa_assembly.RAST.CDS.565_mRNA, bin36.fa_assembly.RAST.CDS.2142, bin36.fa_assembly.RAST.CDS.764_mRNA, bin36.fa_assembly.RAST.CDS.764, bin36.fa_assembly.RAST.CDS.153, bin36.fa_assembly.RAST.CDS.1735_mRNA, bin36.fa_assembly.RAST.CDS.1735, bin36.fa_assembly.RAST.CDS.2014, bin36.fa_assembly.RAST.CDS.111, bin36.fa_assembly.RAST.CDS.2263_mRNA, bin36.fa_assembly.RAST.CDS.1582, bin36.fa_assembly.RAST.CDS.331, bin36.fa_assembly.RAST.CDS.2263, bin36.fa_assembly.RAST.CDS.1582_mRNA, bin36.fa_assembly.RAST.CDS.331_mRNA